D-Alanine metabolism in an organism or community that the file does not name
Subsystem of Azorhizobium_SEED_model (AzizBenA/iABA974_SoF1_GEM), a genome-scale metabolic model of an organism or community that the file does not name. It holds 3 reactions and 4 genes.
The model file names no subsystems; reactions are grouped by the subsystem or pathway that their identifiers have in BiGG, VMH, KEGG or MetaCyc, so a group may be only a fragment of its pathway.

1. alanine racemase (rxn00283_c0), EC 5.1.1.1
   L-Alanine ⇌ D-Alanine  (cytosol_0)
   Genes: fig|6666666.1103130.peg.3636 or fig|6666666.1103130.peg.2126 or fig|6666666.1103130.peg.1931

2. D-Alanine:2-oxoglutarate aminotransferase (rxn00849_c0), EC 2.6.1.21
   2-Oxoglutarate + D-Alanine ⇌ Pyruvate + D-Glutamate  (cytosol_0)
   Genes: fig|6666666.1103130.peg.3084

3. D-AlanineD-Alanine ligase (ADP-forming) (rxn00851_c0), EC 6.3.2.4
   2 D-Alanine + ATP → Ala-Ala + Phosphate + H+ + ADP  (cytosol_0)
   Genes: unknown gene

Genes: fig|6666666.1103130.peg.3084, fig|6666666.1103130.peg.3636, fig|6666666.1103130.peg.2126, fig|6666666.1103130.peg.1931